Novobiocin biosynthesis - Rhodococcus opacus B4
KEGG pathway rop00401
Organism: Rhodococcus opacus B4 (Prokaryotes > Bacteria > Actinomycetota > Rhodococcus)
Projected from a reference pathway through KEGG orthologs, so not all of it need apply to this organism.
Class: Metabolism > Biosynthesis of other secondary metabolites

[Reactions]
  L-Tyrosine <=> 3-(4-Hydroxyphenyl)pyruvate. L-Tyrosine + 2-Oxoglutarate <=> 3-(4-Hydroxyphenyl)pyruvate + L-Glutamate (R00734, EC 2.6.1.1, 2.6.1.9). Catalysed by aspartate aminotransferase: ROP_28320; histidinol-phosphate aminotransferase: ROP_09760, aroT (ROP_40030), ROP_09090, hisC (ROP_07560).
  Prephenate => 3-(4-Hydroxyphenyl)pyruvate. Prephenate + NAD+ <=> 3-(4-Hydroxyphenyl)pyruvate + CO2 + NADH + H+ (R01728, EC 1.3.1.12). Catalysed by prephenate dehydrogenase: tyrA (ROP_40840).
